One subsystem of AGORA2 Streptococcus agalactiae CCUG 49087, a genome-scale metabolic model of Streptococcus agalactiae CCUG 49087, version 2.01: 9 reactions and 10 genes.

reaction | equation | compartment | EC | gene rule | PMID
2-dehydro-3-deoxy-6-phosphogalactonate aldolase | 2-Dehydro-3-deoxy-D-galactonate 6-phosphate ⇌ Glyceraldehyde 3-phosphate + Pyruvate | cytosol | 4.1.2.21 | SAG0079_RS112135 or WP_000358072.1 | -
Tagatose-bisphosphate aldolase | D-Tagatose 1,6-biphosphate ⇌ Dihydroxyacetone phosphate + Glyceraldehyde 3-phosphate | cytosol | 4.1.2.40 | SAG0079_RS115050 | -
galactose-6-phosphate isomerase | 6-Phospho-D-galactose ⇌ D-Tagatose 6-phosphate | cytosol | 5.3.1.26 | SAG0079_RS01000000120360 or SAG0079_RS115070 | -
Galactokinase | ATP + D-Galactose → ADP + D-galactopyranose 1-phosphate + proton | cytosol | 2.7.1.6 | - | -
Galactose-1-Phosphate Uridylyltransferase | D-galactopyranose 1-phosphate + proton + UTP ⇌ Diphosphate + UDP-D-galactose(2-) | cytosol | 2.7.7.10, 2.7.7.64 | SAG0079_RS113830 | -
UDPglucose 4-Epimerase | UDPglucose ⇌ UDP-D-galactose(2-) | cytosol | 5.1.3.2 | SAG0079_RS115025 | -
UDPglucose-Hexose-1-Phosphate Uridylyltransferase | D-galactopyranose 1-phosphate + UDPglucose ⇌ D-Glucose 1-phosphate + UDP-D-galactose(2-) | cytosol | 2.7.7.12 | - | -
UTP-Glucose-1-Phosphate Uridylyltransferase | D-Glucose 1-phosphate + proton + UTP ⇌ Diphosphate + UDPglucose | cytosol | 2.7.7.9 | galU [WP_000868271.1] or SAG0079_RS116195 | -
1,4-Lactone hydroxyacylhydrolase | 1,4-Lactone + Water ⇌ 4-Hydroxyacid + proton | cytosol | - | WP_000240199.1 | -

Subsystem: Galactose metabolism